One subsystem of Lactobacillus johnsonii strain An197 (Tjmoutinho/Lactobacillus), a genome-scale metabolic model of Lactobacillus johnsonii: 6 reactions and 2 genes.
The model file names no subsystems; reactions are grouped by the subsystem or pathway that their identifiers have in BiGG, VMH, KEGG or MetaCyc, so a group may be only a fragment of its pathway.

reaction | equation | compartment | EC | gene rule | PMID
chenodeoxycholoyltaurine amidohydrolase | H2O + Taurochenodeoxycholate <=> Taurine + Chenodiol | cytosol | 3.5.1.24, 3.5.1.74 | 33959_._305_._peg_._47 | -
Taurocholate amidohydrolase | H2O + Taurocholate <=> Taurine + Cholate | cytosol | 3.5.1.24 | 33959_._305_._peg_._47 | -
Glycocholate amidohydrolase | H2O + Glycocholate <=> Glycine + Cholate | cytosol | 3.5.1.24 | 33959_._305_._peg_._47 | -
Glycochenodeoxycholate amidohydrolase | H2O + Glycochenodeoxycholate <=> Glycine + Chenodiol | cytosol | 3.5.1.24 | 33959_._305_._peg_._47 | -
3alpha,7alpha,12alpha-trihydroxy-5beta-cholanoyl-CoA:propanoyl-CoA C-acyltransferase | Propionyl-CoA + Choloyl-CoA <=> CoA + 3alpha,7alpha,12alpha-Trihydroxy-5beta-24-oxocholestanoyl-CoA | cytosol | 2.3.1.176 | 33959_._305_._peg_._546 | -
Propanoyl-CoA:acetyl-CoA C-acyltransferase | Propionyl-CoA + Chenodeoxycholoyl-CoA <=> CoA + 3alpha,7alpha-Dihydroxy-5beta-24-oxocholestanoyl-CoA | cytosol | 2.3.1.176 | 33959_._305_._peg_._546 | -

Genes: 33959_._305_._peg_._47, 33959_._305_._peg_._546

Subsystem: Primary bile acid biosynthesis